One subsystem of AGORA2 Streptococcus agalactiae GB00904, a genome-scale metabolic model of Streptococcus agalactiae GB00904, version 2.01: 4 reactions and 7 genes.

- NAD+ + All-trans-Retinol <=> H+ + NADH + All-trans-Retinal in the cytosol. Retinol Dehydrogenase (All-Trans) (EC 1.1.1.1, 1.1.1.105), encoded by QOR44_RS07990 [WP_001200719.1] or SAG0354_RS115045 or SAG0354_RS115325 or SAG0354_RS115330.
- All-trans-Retinol <=> 11-cis-retinol in the cytosol. Retinol Isomerase (11-Cis) (EC 5.2.1.7), encoded by tpiA [WP_000087883.1].
- Palmitoyl-CoA (n-C16:0CoA) + 11-cis-retinol <=> 11-Cis-Retinyl-Palmitate + CoA in the cytosol. Long-Chain-Alcohol O-Fatty-Acyltransferase (EC 2.3.1.75, 2.3.1.76, 2.3.1.135), encoded by SAG0354_RS121120 or WP_032457461.1.
- Acyl coenzyme A + All-trans-Retinol <=> Retinyl Ester + CoA + H+ in the cytosol. Acyl-CoA:retinol O-acyltransferase, encoded by SAG0354_RS121120 or WP_032457461.1.

Genes: SAG0354_RS121120, WP_032457461.1, QOR44_RS07990, SAG0354_RS115045, SAG0354_RS115325, SAG0354_RS115330, tpiA

Subsystem: Vitamin A metabolism